Peptide metabolism in Escherichia coli KTE184
Subsystem of AGORA2 Escherichia coli KTE184, a genome-scale metabolic model of Escherichia coli KTE184, version 2.01. It holds 18 reactions and 10 genes.

1. Hydrolysis of L-alanyl-L-aspartate (ALAASP1c), EC 3.4.11.23
   L-alanyl-L-aspartate + Water ⇌ L-alanine + L-aspartate  (cytosol)
   Genes: (WP_001018194.1 or A13E_RS16040) or A13E_RS17480 or A13E_RS04585 or A13E_RS11880 or A13E_RS15430 or A13E_RS12515 or (WP_000133582.1 or A13E_RS03935) or (A13E_RS17230 or A13E_RS12515)

2. Hydrolysis of L-alanyl-L-glutamine (ALAGLN1c), EC 3.4.11.23
   L-alanyl-L-glutamine + Water ⇌ L-alanine + L-glutamine  (cytosol)
   Genes: (A13E_RS16040 or WP_001018194.1) or A13E_RS17480 or A13E_RS04585 or A13E_RS11880 or A13E_RS15430 or A13E_RS12515 or (WP_000133582.1 or A13E_RS03935) or (A13E_RS17230 or A13E_RS12515)

3. Hydrolysis of L-alanyl-L-glutamate (ALAGLU1c), EC 3.4.11.23
   L-alanyl-L-glutamate + Water ⇌ L-alanine + L-glutamate  (cytosol)
   Genes: (WP_001018194.1 or A13E_RS16040) or A13E_RS17480 or A13E_RS04585 or A13E_RS11880 or A13E_RS15430 or A13E_RS12515 or (WP_000133582.1 or A13E_RS03935) or (A13E_RS17230 or A13E_RS12515)

4. Hydrolysis of L-alanylglycine (ALAGLY1c), EC 3.4.11.23
   L-alanylglycine + Water ⇌ L-alanine + Glycine  (cytosol)
   Genes: (WP_001018194.1 or A13E_RS16040) or A13E_RS17480 or A13E_RS04585 or A13E_RS11880 or A13E_RS15430 or A13E_RS12515 or (WP_000133582.1 or A13E_RS03935) or (A13E_RS17230 or A13E_RS12515)

5. Hydrolysis of L-alanyl-L-histidine (ALAHIS1c), EC 3.4.11.23
   L-alanyl-L-histidine + Water ⇌ L-alanine + L-histidine  (cytosol)
   Genes: (A13E_RS16040 or WP_001018194.1) or A13E_RS17480 or A13E_RS04585 or A13E_RS11880 or A13E_RS15430 or A13E_RS12515 or (A13E_RS03935 or WP_000133582.1) or (A13E_RS17230 or A13E_RS12515)

6. Hydrolysis of L-alanyl-L-leucine (ALALEU1c), EC 3.4.11.23
   L-alanyl-L-leucine + Water ⇌ L-alanine + L-leucine  (cytosol)
   Genes: (WP_001018194.1 or A13E_RS16040) or A13E_RS17480 or A13E_RS04585 or A13E_RS11880 or A13E_RS15430 or A13E_RS12515 or (A13E_RS03935 or WP_000133582.1) or (A13E_RS12515 or A13E_RS17230)

7. Hydrolysis of L-alanyl-L-threonine (ALATHR1c), EC 3.4.11.23
   L-alanyl-L-threonine + Water ⇌ L-alanine + L-threonine  (cytosol)
   Genes: (A13E_RS16040 or WP_001018194.1) or A13E_RS17480 or A13E_RS04585 or A13E_RS11880 or A13E_RS15430 or A13E_RS12515 or (WP_000133582.1 or A13E_RS03935) or (A13E_RS12515 or A13E_RS17230)

8. Hydrolysis of L-methionyl-L-alanine (METALA1c), EC 3.4.11.23
   Water + L-methionyl-L-alanine ⇌ L-alanine + L-methionine  (cytosol)
   Genes: (A13E_RS16040 or WP_001018194.1) or A13E_RS17480 or A13E_RS04585 or A13E_RS11880 or A13E_RS15430 or A13E_RS12515 or (WP_000133582.1 or A13E_RS03935) or (A13E_RS17230 or A13E_RS12515)

9. Hydrolysis of Glycyl-L-methionine (GLYMET1c), EC 3.4.11.23
   Glycyl-L-methionine + Water ⇌ Glycine + L-methionine  (cytosol)
   Genes: (WP_001018194.1 or A13E_RS16040) or A13E_RS17480 or A13E_RS04585 or A13E_RS11880 or A13E_RS15430 or A13E_RS12515 or (WP_000133582.1 or A13E_RS03935) or (A13E_RS17230 or A13E_RS12515)

10. Hydrolysis of Glycyl-L-asparagine (GLYASN1c), EC 3.4.11.23
   Glycyl-L-asparagine + Water ⇌ L-asparagine + Glycine  (cytosol)
   Genes: (A13E_RS16040 or WP_001018194.1) or A13E_RS17480 or A13E_RS04585 or A13E_RS11880 or A13E_RS15430 or A13E_RS12515 or (A13E_RS03935 or WP_000133582.1) or (A13E_RS12515 or A13E_RS17230)

11. Hydrolysis of Glycyl-L-aspartate (GLYASP1c), EC 3.4.11.23
   Glycyl-L-aspartate + Water ⇌ L-aspartate + Glycine  (cytosol)
   Genes: (A13E_RS16040 or WP_001018194.1) or A13E_RS17480 or A13E_RS04585 or A13E_RS11880 or A13E_RS15430 or A13E_RS12515 or (WP_000133582.1 or A13E_RS03935) or (A13E_RS17230 or A13E_RS12515)

12. Hydrolysis of Glycyl-L-glutamine (GLYGLN1c), EC 3.4.11.23
   Glycyl-L-glutamine + Water ⇌ L-glutamine + Glycine  (cytosol)
   Genes: (A13E_RS16040 or WP_001018194.1) or A13E_RS17480 or A13E_RS04585 or A13E_RS11880 or A13E_RS15430 or A13E_RS12515 or (A13E_RS03935 or WP_000133582.1) or (A13E_RS12515 or A13E_RS17230)

13. Hydrolysis of Glycyl-L-glutamate (GLYGLU1c), EC 3.4.11.23
   Glycyl-L-glutamate + Water ⇌ L-glutamate + Glycine  (cytosol)
   Genes: (WP_001018194.1 or A13E_RS16040) or A13E_RS17480 or A13E_RS04585 or A13E_RS11880 or A13E_RS15430 or A13E_RS12515 or (WP_000133582.1 or A13E_RS03935) or (A13E_RS17230 or A13E_RS12515)

14. Hydrolysis of Glycylleucine (GLYLEUHYDROc), EC 3.4.11.2
   Glycylleucine + Water ⇌ Glycine + L-leucine  (cytosol)
   Genes: (WP_001018194.1 or A13E_RS16040) or A13E_RS17480 or A13E_RS04585 or A13E_RS11880 or A13E_RS15430 or A13E_RS12515 or (A13E_RS03935 or WP_000133582.1) or (A13E_RS17230 or A13E_RS12515)

15. Hydrolysis of Glycylphenylalanine (GLYPHEHYc), EC 3.4.11.2
   Glycylphenylalanine + Water ⇌ Glycine + L-phenylalanine  (cytosol)
   Genes: (WP_001018194.1 or A13E_RS16040) or A13E_RS17480 or A13E_RS04585 or A13E_RS11880 or A13E_RS15430 or A13E_RS12515 or (A13E_RS03935 or WP_000133582.1) or (A13E_RS12515 or A13E_RS17230)

16. Hydrolysis of Prolylglycine (GLYPROPRO1c), EC 3.4.13.18
   Glycylproline + Water ⇌ Glycine + L-proline  (cytosol)
   Genes: (WP_001018194.1 or A13E_RS16040) or A13E_RS17480 or A13E_RS04585 or A13E_RS11880 or A13E_RS15430 or A13E_RS12515 or (A13E_RS03935 or WP_000133582.1) or (A13E_RS12515 or A13E_RS17230)

17. Hydrolysis of Glycyl-L-tyrosine (GLYTYR1c), EC 3.4.11.23
   Glycyl-L-tyrosine + Water ⇌ Glycine + L-tyrosine  (cytosol)
   Genes: (A13E_RS16040 or WP_001018194.1) or A13E_RS17480 or A13E_RS04585 or A13E_RS11880 or A13E_RS15430 or A13E_RS12515 or (WP_000133582.1 or A13E_RS03935) or (A13E_RS17230 or A13E_RS12515)

18. Gly-Cys aminopeptidase (AMPTASEGC)
   Gly-Cys + Water → L-cysteine + Glycine  (cytosol)
   Genes: (WP_001018194.1 or A13E_RS16040) or A13E_RS17480 or A13E_RS04585 or A13E_RS11880 or A13E_RS15430 or A13E_RS12515 or (WP_000133582.1 or A13E_RS03935) or (A13E_RS12515 or A13E_RS17230)

Genes: WP_001018194.1, A13E_RS16040, A13E_RS17480, A13E_RS04585, A13E_RS11880, A13E_RS15430, A13E_RS12515, WP_000133582.1, A13E_RS03935, A13E_RS17230